Metabolic pathways - Salvelinus sp. IW2-2015 (Arctic char) (part 9 of 14)
KEGG pathway salp01100
Organism: Salvelinus sp. IW2-2015 (Arctic char) (Eukaryotes > Animals > Fishes > other Teleostei)
Genes are placed on KEGG's reference pathway by orthology. The organism may not use every step.

## Further reactions
Folate <=> Tetrahydrofolate. Tetrahydrofolate + 2 NADP+ <=> Folate + 2 NADPH + 2 H+ (R00940, EC 1.5.1.3). Catalysed by dihydrofolate reductase: zgc:153031, 112068941, 112068944.
Dihydrofolate <=> Folate. Dihydrofolate + NADP+ <=> Folate + NADPH + H+ (R02236, EC 1.5.1.3). Catalysed by dihydrofolate reductase: zgc:153031, 112068941, 112068944.
L-Methionine <=> 4-Methylthio-2-oxobutanoic acid. L-Methionine + H2O + Oxygen <=> 4-Methylthio-2-oxobutanoic acid + Ammonia + Hydrogen peroxide (R00648, EC 1.4.3.2). Catalysed by L-amino-acid oxidase: 111949891, 111959920, 111962163.
Methanethiol <=> Hydrogen sulfide. Methanethiol + Oxygen + H2O <=> Hydrogen sulfide + Formaldehyde + Hydrogen peroxide (R01851, EC 1.8.3.4). Catalysed by methanethiol oxidase: selenbp1 (112076514), 112078005.
Thiosulfate <=> Sulfite. Thiosulfate + Cyanide ion <=> Sulfite + Thiocyanate (R01931, EC 2.8.1.1). Catalysed by thiosulfate/3-mercaptopyruvate sulfurtransferase: mpst.
ADP <=> AMP. ADP + H2O <=> AMP + Orthophosphate (R00122, EC 3.6.1.5). Catalysed by apyrase: 111959204, 111964004, 111964973, entpd8, entpd1.
AMP <=> Adenosine. ATP + Adenosine <=> ADP + AMP (R00185, EC 2.7.1.20). Catalysed by adenosine kinase: adkb (111978078).
Adenosine <=> Adenine. Adenosine + Orthophosphate <=> Adenine + alpha-D-Ribose 1-phosphate (R01561, EC 2.4.2.1). Catalysed by purine-nucleoside phosphorylase: 111952564, pnp6, 111961167, pnp4a, pnp4b, 111969429, 111970693, 112069547, 112070571; purine-nucleoside/S-methyl-5'-thioadenosine phosphorylase / adenosine deaminase: lacc1.
AMP <=> Adenine. AMP + Diphosphate <=> Adenine + 5-Phospho-alpha-D-ribose 1-diphosphate (R00190, EC 2.4.2.7). Catalysed by adenine phosphoribosyltransferase: aprt (111969301).
P1,P4-Bis(5'-adenosyl)tetraphosphate <=> ATP. P1,P4-Bis(5'-adenosyl)tetraphosphate + H2O <=> ATP + AMP (R00184, EC 3.6.1.17). Catalysed by bis(5'-nucleosidyl)-tetraphosphatase: nudt2 (111970424).
ATP <=> AMP. ATP + H2O <=> AMP + Diphosphate (R00087, EC 3.6.1.9). Catalysed by ectonucleotide pyrophosphatase/phosphodiesterase family member 1/3: enpp1, 111955485, 111973018.
ATP <=> 3',5'-Cyclic AMP. ATP <=> 3',5'-Cyclic AMP + Diphosphate (R00089, EC 4.6.1.1). Catalysed by adenylate cyclase 1: 111978905, 112070221; adenylate cyclase 2: adcy2, 111955524; adenylate cyclase 3: 111972593, adcy3a; adenylate cyclase 4: 111952465; adenylate cyclase 5: 111959500, 111977149; adenylate cyclase 6: 111976437, 111976578; adenylate cyclase 7: 111974474; adenylate cyclase 8: adcy8, 112076728; adenylate cyclase 9: 112074752; adenylate cyclase 10: adcy10.
3',5'-Cyclic AMP <=> AMP. 3',5'-Cyclic AMP + H2O <=> AMP (R00191, EC 3.1.4.17, 3.1.4.53). Catalysed by cAMP-specific phosphodiesterase 4: 111952581, 111956768, pde4ca (111956808), 111957725, 111971352, 111974185, pde4ba (111975804), 111975805, 111979339, 111979406, 111980148, 112080856; cGMP-inhibited 3',5'-cyclic phosphodiesterase B: pde3b; dual 3',5'-cyclic-AMP and -GMP phosphodiesterase 11: pde11a; calcium/calmodulin-dependent 3',5'-cyclic nucleotide phosphodiesterase: 111970504, pde1ca, pde1a, 112069129; cGMP-dependent 3',5'-cyclic phosphodiesterase: 111951140, 111981664, 112071173, 112073966; high affinity cAMP-specific 3',5'-cyclic phosphodiesterase 7: 111953656, 111956754, 111973519, 111979276; high affinity cAMP-specific and IBMX-insensitive 3',5'-cyclic phosphodiesterase 8: 111960869, pde8b (111963913); cGMP-inhibited 3',5'-cyclic phosphodiesterase A: 111950196, 111951340, 112071873.
dATP <=> dADP. dATP + Pyruvate <=> dADP + Phosphoenolpyruvate (R01138, EC 2.7.1.40). Catalysed by pyruvate kinase: 111969336, 111974719, pklr.
dADP <=> dAMP. ATP + dAMP <=> ADP + dADP (R01547, EC 2.7.4.3). Catalysed by adenylate kinase: 111955088, 111961590, ak1, ak7b, 111971356, ak8, ak4, ak2, 112070492; adenylate kinase: ak6; adenylate/nucleoside-diphosphate kinase: ak9.
dAMP <=> Deoxyadenosine. dAMP + H2O <=> Deoxyadenosine + Orthophosphate (R02088, EC 3.1.3.5, 3.1.3.89). Catalysed by 5'-nucleotidase: nt5c2a, 111954014, 111957578, nt5c2l1, 111962181, 111964101, nt5m, 112069084, 112069085, 112070697, 112071261; 5'-deoxynucleotidase: hddc2; 5'-nucleotidase: 111954015, 111973410.
Deoxyadenosine <=> Deoxyinosine. Deoxyadenosine + H2O <=> Deoxyinosine + Ammonia (R02556, EC 3.5.4.4). Catalysed by adenosine deaminase: 111966764, 111976630; adenosine deaminase CECR1: 111949367, ada2.
Deoxyadenosine <=> Adenine. Deoxyadenosine + Orthophosphate <=> Adenine + 2-Deoxy-D-ribose 1-phosphate (R02557, EC 2.4.2.1). Catalysed by purine-nucleoside phosphorylase: 111952564, pnp6, 111961167, pnp4a, pnp4b, 111969429, 111970693, 112069547, 112070571.
dAMP <=> Deoxyadenosine. ATP + Deoxyadenosine <=> ADP + dAMP (R02089, EC 2.7.1.76). Catalysed by deoxycitidine/deoxyadenosine/deoxyguanosine kinase: zgc:110540, 111961824, 111964472.
Sulfite <=> Sulfate. Sulfite + Oxygen + H2O <=> Sulfate + Hydrogen peroxide (R00533, EC 1.8.3.1). Catalysed by sulfite oxidase: suox (111970195).
Hydrogen sulfide <=> S-Sulfanylglutathione. Hydrogen sulfide + Glutathione + Quinone <=> S-Sulfanylglutathione + Hydroquinone (R11929, EC 1.8.5.8). Catalysed by eukaryotic sulfide quinone oxidoreductase: 111972037, 112071120.
S-Sulfanylglutathione <=> Sulfite. S-Sulfanylglutathione + Oxygen + H2O <=> Glutathione + Sulfite (R08678, EC 1.13.11.18). Catalysed by sulfur dioxygenase: 111959205, ethe1 (111965185).
Cob(I)yrinate a,c diamide <=> Adenosyl cobyrinate a,c diamide. Cob(I)yrinate a,c diamide + ATP <=> Adenosyl cobyrinate a,c diamide + Triphosphate (R05220, EC 2.5.1.17). Catalysed by cob(I)alamin adenosyltransferase: mmab.
1-(5'-Phosphoribosyl)-5-amino-4-imidazolecarboxamide <=> 5-Amino-4-imidazolecarboxyamide. 1-(5'-Phosphoribosyl)-5-amino-4-imidazolecarboxamide + Diphosphate <=> 5-Amino-4-imidazolecarboxyamide + 5-Phospho-alpha-D-ribose 1-diphosphate (R04378, EC 2.4.2.7). Catalysed by adenine phosphoribosyltransferase: aprt.
Hypoxanthine <=> Deoxyinosine. Deoxyinosine + Orthophosphate <=> Hypoxanthine + 2-Deoxy-D-ribose 1-phosphate (R02748, EC 2.4.2.1). Catalysed by purine-nucleoside phosphorylase: 111952564, pnp6, 111961167, pnp4a, pnp4b, 111969429, 111970693, 112069547, 112070571.
IMP <=> Hypoxanthine. IMP + Diphosphate <=> Hypoxanthine + 5-Phospho-alpha-D-ribose 1-diphosphate (R01132, EC 2.4.2.8). Catalysed by hypoxanthine phosphoribosyltransferase: 111952122, hprt1, 112070899.
IMP <=> GMP. IMP + Ammonia + NADP+ <=> GMP + NADPH + H+ (R01134, EC 1.7.1.7). Catalysed by GMP reductase: gmpr2 (111953167), 112068879, 112069110.
Dimethylallyl diphosphate <=> tRNA containing 6-isopentenyladenosine. Dimethylallyl diphosphate + tRNA adenine <=> Diphosphate + tRNA containing 6-isopentenyladenosine (R01122, EC 2.5.1.75). Catalysed by tRNA dimethylallyltransferase: trit1 (112073249).
3-Methyl-2-oxobutanoic acid <=> [Dihydrolipoyllysine-residue (2-methylpropanoyl)transferase] S-(2-methylpropanoyl)dihydrolipoyllysine. 3-Methyl-2-oxobutanoic acid + Enzyme N6-(lipoyl)lysine <=> [Dihydrolipoyllysine-residue (2-methylpropanoyl)transferase] S-(2-methylpropanoyl)dihydrolipoyllysine + CO2 (R01701, EC 1.2.4.4). Catalysed by 2-oxoisovalerate dehydrogenase E1 component subunit alpha: 112075107; 2-oxoisovalerate dehydrogenase E1 component subunit beta: 111959008, 111965282.
2-Oxobutanoate <=> 2-(alpha-Hydroxypropyl)thiamine diphosphate. 2-Oxobutanoate + Thiamin diphosphate <=> 2-(alpha-Hydroxypropyl)thiamine diphosphate + CO2 (R10996, EC 1.2.4.4). Catalysed by 2-oxoisovalerate dehydrogenase E1 component subunit alpha: 112075107; 2-oxoisovalerate dehydrogenase E1 component subunit beta: 111959008, 111965282.
2-(alpha-Hydroxypropyl)thiamine diphosphate <=> Enzyme N6-(S-propyldihydrolipoyl)lysine. 2-(alpha-Hydroxypropyl)thiamine diphosphate + Enzyme N6-(lipoyl)lysine <=> Enzyme N6-(S-propyldihydrolipoyl)lysine + Thiamin diphosphate (R10997, EC 1.2.4.4). Catalysed by 2-oxoisovalerate dehydrogenase E1 component subunit alpha: 112075107; 2-oxoisovalerate dehydrogenase E1 component subunit beta: 111959008, 111965282.
(S)-3-Methyl-2-oxopentanoic acid <=> [Dihydrolipoyllysine-residue (2-methylpropanoyl)transferase] S-(2-methylbutanoyl)dihydrolipoyllysine. (S)-3-Methyl-2-oxopentanoic acid + Enzyme N6-(lipoyl)lysine <=> [Dihydrolipoyllysine-residue (2-methylpropanoyl)transferase] S-(2-methylbutanoyl)dihydrolipoyllysine + CO2 (R04225, EC 1.2.4.4). Catalysed by 2-oxoisovalerate dehydrogenase E1 component subunit alpha: 112075107; 2-oxoisovalerate dehydrogenase E1 component subunit beta: 111959008, 111965282.
(S)-2-Methylbutanoyl-CoA <=> [Dihydrolipoyllysine-residue (2-methylpropanoyl)transferase] S-(2-methylbutanoyl)dihydrolipoyllysine. (S)-2-Methylbutanoyl-CoA + Enzyme N6-(dihydrolipoyl)lysine <=> CoA + [Dihydrolipoyllysine-residue (2-methylpropanoyl)transferase] S-(2-methylbutanoyl)dihydrolipoyllysine (R03174, EC 2.3.1.168). Catalysed by 2-oxoisovalerate dehydrogenase E2 component (dihydrolipoyl transacylase): dbt, 111975624.
alpha-D-Glucose <=> D-Fructose (R00878, EC 5.3.1.5). Catalysed by xylose isomerase: 112076799.
D-Fructose <=> D-Fructose 6-phosphate. ATP + D-Fructose <=> ADP + D-Fructose 6-phosphate (R00760, EC 2.7.1.1). Catalysed by hexokinase: 111957358, 111957360, 111968131, hk2, hkdc1, 111980190, 111982354, 112068013.
D-Fructose <=> D-Fructose 1-phosphate. ATP + D-Fructose <=> ADP + D-Fructose 1-phosphate (R00866, EC 2.7.1.3). Catalysed by ketohexokinase: khk (112071068).
D-Fructose 1-phosphate <=> Glycerone phosphate. D-Fructose 1-phosphate <=> Glycerone phosphate + D-Glyceraldehyde (R02568, EC 4.1.2.13). Catalysed by fructose-bisphosphate aldolase, class I: 111958791, 111965407, 111971469, 111977089, 111978232, aldoaa, 111982609, 112069061.
alpha-D-Glucose <=> beta-D-Glucose (R01602, EC 5.1.3.3). Catalysed by aldose 1-epimerase: galm.
beta-D-Glucose <=> beta-D-Glucose 6-phosphate. ATP + beta-D-Glucose <=> ADP + beta-D-Glucose 6-phosphate (R01600, EC 2.7.1.1, 2.7.1.2). Catalysed by hexokinase: 111957358, 111957360, 111968131, hk2, hkdc1, 111980190, 111982354, 112068013; glucokinase: 111957731, gck.
beta-D-Glucose <=> beta-D-Glucose 6-phosphate. beta-D-Glucose + ADP <=> beta-D-Glucose 6-phosphate + AMP (R09086, EC 2.7.1.147). Catalysed by ADP-dependent glucokinase: adpgk, adpgk2, 111968880.
alpha-D-Glucose 6-phosphate <=> alpha-D-Glucose. alpha-D-Glucose 6-phosphate + H2O <=> alpha-D-Glucose + Orthophosphate (R01788, EC 3.1.3.9). Catalysed by glucose-6-phosphatase: 111967688, g6pc1a.1 (111967689), g6pc3 (111967986), g6pc2 (111974825), 111977591, 111977777, 112070087.
(Man)1 (Ser/Thr)1 <=> (GlcNAc)1 (Man)1 (Ser/Thr)1. UDP-N-acetyl-D-glucosamine + G13027 <=> UDP + G13026 (R07619, EC 2.4.1.-). Catalysed by beta-1,2-N-acetylglucosaminyltransferase: pomgnt1 (111971391).
(GlcNAc)1 (Man)1 (Ser/Thr)1 <=> (GlcNAc)2 (Man)1 (Ser/Thr)1. UDP-N-acetyl-D-glucosamine + G13026 <=> UDP + G13028 (R07621, EC 2.4.1.-). Catalysed by mannosyl alpha-1,6-glycoprotein beta-1,6-N-acetyl-glucosaminyltransferase, isozyme B: 112069103.
CTP <=> CMP. CTP + H2O <=> CMP + Diphosphate (R00515, EC 3.6.1.9, 3.6.1.-). Catalysed by ectonucleotide pyrophosphatase/phosphodiesterase family member 1/3: enpp1, 111955485, 111973018; putative bifunctional nucleoside triphosphate pyrophosphatase / methyltransferase: asmtl (111973323).
CMP <=> Cytidine. CMP + H2O <=> Cytidine + Orthophosphate (R00511, EC 3.1.3.5, 3.1.3.91). Catalysed by 5'-nucleotidase: nt5c2a, 111954014, 111957578, nt5c2l1, 111962181, 111964101, nt5m, 112069084, 112069085, 112070697, 112071261; 5'-nucleotidase: 111954015, 111973410; 7-methylguanosine nucleotidase: nt5c3a (111958932), 111965073, 111972216, 111978358, 112068731.
Cytidine <=> Uridine. Cytidine + H2O <=> Uridine + Ammonia (R01878, EC 3.5.4.5). Catalysed by cytidine deaminase: 111969692, 111973187, cdaa (111976419), zgc:103586 (111981360); cytidine deaminase: 112072646.
Malonate <=> Malonyl-CoA. ATP + Malonate + CoA <=> AMP + Diphosphate + Malonyl-CoA (R12300, EC 6.2.1.76, 6.2.1.-). Catalysed by malonyl-CoA/methylmalonyl-CoA synthetase: 111969314, acsf3.
Uracil <=> Pseudouridine 5'-phosphate. Uracil + D-Ribose 5-phosphate <=> Pseudouridine 5'-phosphate + H2O (R01055, EC 4.2.1.70). Catalysed by pseudouridylate synthase / pseudouridine kinase: zgc:136858 (111962771).
CMP <=> Cytidine. ATP + Cytidine <=> ADP + CMP (R00513, EC 2.7.1.48). Catalysed by uridine kinase: uck1 (111963787), uckl1a (111966657), 111971198, 111975769, si:ch211-243j20.2 (112068131), uck2b (112069548), 112080640.
CMP <=> Cytidine. UTP + Cytidine <=> UDP + CMP (R00516). Catalysed by uridine kinase: uck1, uckl1a, 111971198, 111975769, si:ch211-243j20.2, uck2b, 112080640.
CMP <=> Cytidine. GTP + Cytidine <=> GDP + CMP (R00517, EC 2.7.1.48). Catalysed by uridine kinase: uck1, uckl1a, 111971198, 111975769, si:ch211-243j20.2, uck2b, 112080640.
CMP <=> Cytidine. dATP + Cytidine <=> dADP + CMP (R01548). Catalysed by uridine kinase: uck1, uckl1a, 111971198, 111975769, si:ch211-243j20.2, uck2b, 112080640.
CMP <=> Cytidine. dGTP + Cytidine <=> dGDP + CMP (R02091). Catalysed by uridine kinase: uck1, uckl1a, 111971198, 111975769, si:ch211-243j20.2, uck2b, 112080640.
CMP <=> Cytidine. dCTP + Cytidine <=> dCDP + CMP (R02371). Catalysed by uridine kinase: uck1, uckl1a, 111971198, 111975769, si:ch211-243j20.2, uck2b, 112080640.
CMP <=> Cytidine. dUTP + Cytidine <=> dUDP + CMP (R02372). Catalysed by uridine kinase: uck1, uckl1a, 111971198, 111975769, si:ch211-243j20.2, uck2b, 112080640.
CTP <=> CDP. CTP + H2O <=> CDP + Orthophosphate (R00569, EC 3.6.1.5). Catalysed by apyrase: 111959204, 111964004, 111964973, entpd8, entpd1.
CDP <=> CMP. ATP + CMP <=> ADP + CDP (R00512, EC 2.7.4.14). Catalysed by UMP-CMP kinase: cmpk1, 111971837, 111979498; UMP-CMP kinase 2, mitochondrial: cmpk2.
CDP <=> CMP. CDP + H2O <=> CMP + Orthophosphate (R00514, EC 3.6.1.5). Catalysed by apyrase: 111959204, 111964004, 111964973, entpd8, entpd1.
dCTP <=> dCMP. dCTP + H2O <=> dCMP + Diphosphate (R01668, EC 3.6.1.12). Catalysed by dCTP diphosphatase: dctpp1 (111958349), 112071580.
UTP <=> UDP. UTP + H2O <=> UDP + Orthophosphate (R00159, EC 3.6.1.5). Catalysed by apyrase: 111959204, 111964004, 111964973, entpd8, entpd1.
dUDP <=> dUMP. ATP + dUMP <=> ADP + dUDP (R02098, EC 2.7.4.9). Catalysed by dTMP kinase: dtymk.
dUMP <=> dCMP. dCMP + H2O <=> dUMP + Ammonia (R01663, EC 3.5.4.12). Catalysed by dCMP deaminase: dctd (111958466), 111971607.
L-Lysine + Biotin <=> Biocytin. Biocytin + H2O <=> Biotin + L-Lysine (R01077, EC 3.5.1.12). Catalysed by biotinidase: btd (112074045).
D-Proline <=> 1-Pyrroline-2-carboxylate. D-Proline + Oxygen <=> 1-Pyrroline-2-carboxylate + Hydrogen peroxide (R02894, EC 1.4.3.3). Catalysed by D-amino-acid oxidase: dao.
Cadaverine <=> 5-Aminopentanal. Cadaverine + H2O + Oxygen <=> 5-Aminopentanal + Ammonia + Hydrogen peroxide (R06740, EC 1.4.3.21). Catalysed by primary-amine oxidase: 111980559, aoc2 (112070086).
(S)-2,3,4,5-Tetrahydropyridine-2-carboxylate <=> L-Pipecolate. L-Pipecolate + Oxygen <=> (S)-2,3,4,5-Tetrahydropyridine-2-carboxylate + Hydrogen peroxide (R02204, EC 1.5.3.7). Catalysed by sarcosine oxidase / L-pipecolate oxidase: 111950942, pipox, 111979999.
D-Serine <=> Pyruvate. D-Serine <=> Pyruvate + Ammonia (R00221, EC 4.3.1.18). Catalysed by D-serine ammonia-lyase: zgc:162816 (112073463).
L-Serine <=> Dehydroalanine. L-Serine <=> Dehydroalanine + H2O (R00590, EC 4.3.1.17). Catalysed by L-serine/L-threonine ammonia-lyase: 111957459, sdsl, 111974151.
L-Serine <=> L-Cysteine. L-Serine + Hydrogen sulfide <=> L-Cysteine + H2O (R00891, EC 4.2.1.22). Catalysed by cystathionine beta-synthase: 111959713, 111979408.
L-Serine <=> 5,10-Methylenetetrahydromethanopterin. L-Serine + 5,6,7,8-Tetrahydromethanopterin <=> 5,10-Methylenetetrahydromethanopterin + Glycine + H2O (R09099, EC 2.1.2.1). Catalysed by glycine hydroxymethyltransferase: 112069557.
UDP-N-acetyl-alpha-D-glucosamine <=> Chitin. UDP-N-acetyl-alpha-D-glucosamine + Chitin <=> UDP + Chitin (R02335, EC 2.4.1.16). Catalysed by chitin synthase: 111968120, 111978084.
Chitin <=> N-Acetyl-D-glucosamine. Chitin + H2O <=> N-Acetyl-D-glucosamine + Chitin (R01206, EC 3.2.1.14). Catalysed by chitinase: 111960318, 111963611, 111963623, 111963692, 111966616, 111970335, chia.1 (111970336), 111976235, 111976260, 112078973.
N-Acetyl-D-glucosamine <=> N-Acetyl-D-mannosamine (R01207, EC 5.1.3.8). Catalysed by N-acylglucosamine 2-epimerase: renbp (111977046).
Chitin <=> Chitobiose. Chitin + H2O <=> Chitobiose + Chitin (R02334, EC 3.2.1.14). Catalysed by chitinase: 111960318, 111963611, 111963623, 111963692, 111966616, 111970335, chia.1, 111976235, 111976260, 112078973.
Chitobiose <=> N-Acetyl-D-glucosamine. Chitobiose + H2O <=> 2 N-Acetyl-D-glucosamine (R00022, EC 3.2.1.52). Catalysed by hexosaminidase: 111961814, 111963832, 112071529.
Uroporphyrinogen I <=> Coproporphyrinogen I. Uroporphyrinogen I <=> Coproporphyrinogen I + 4 CO2 (R04972, EC 4.1.1.37). Catalysed by uroporphyrinogen decarboxylase: 111957272, 111979710.
Heme <=> Biliverdin. Heme + 3 [Reduced NADPH---hemoprotein reductase] + 3 Oxygen <=> Biliverdin + CO + Fe2+ + 3 [Oxidized NADPH---hemoprotein reductase] + 3 H2O (R00311, EC 1.14.14.18). Catalysed by heme oxygenase 1: 111980210, 111981066; heme oxygenase 2: hmox2b (112075189), hmox2a (112077284).
Heme <=> Cytochrome c. Cytochrome c <=> Apocytochrome c + Heme (R02480, EC 4.4.1.17). Catalysed by cytochrome c heme-lyase: hccsb (111973129), 111979647.
Heme <=> Heme O. Heme + H2O + trans,trans-Farnesyl diphosphate <=> Heme O + Diphosphate (R07411, EC 2.5.1.141). Catalysed by heme o synthase: cox10 (111967975).
Heme O <=> Heme A. Heme O + H2O + 2 Acceptor <=> Heme A + 2 Reduced acceptor (R07412, EC 1.17.99.9). Catalysed by heme a synthase: cox15 (111977809).
L-Proline <=> Hydroxyproline. L-Proline + 2-Oxoglutarate + Oxygen <=> Hydroxyproline + Succinate + CO2 (R01252, EC 1.14.11.2). Catalysed by prolyl 4-hydroxylase: p4ha3 (111949666), 111951094, 111951888, p4ha1a (111967735), 111977933, 111978554, 111979953, 111981223, 112080499.
Hydroxyproline <=> L-1-Pyrroline-3-hydroxy-5-carboxylate. Hydroxyproline + NAD+ <=> L-1-Pyrroline-3-hydroxy-5-carboxylate + NADH + H+ (R03291, EC 1.5.1.2). Catalysed by pyrroline-5-carboxylate reductase: 111975467, 112074414.
Hydroxyproline <=> L-1-Pyrroline-3-hydroxy-5-carboxylate. Hydroxyproline + NADP+ <=> L-1-Pyrroline-3-hydroxy-5-carboxylate + NADPH + H+ (R03293, EC 1.5.1.2). Catalysed by pyrroline-5-carboxylate reductase: 111975467, 112074414.
Hydroxyproline <=> L-1-Pyrroline-3-hydroxy-5-carboxylate. Hydroxyproline + Quinone <=> L-1-Pyrroline-3-hydroxy-5-carboxylate + Hydroquinone (R03295, EC 1.5.5.3). Catalysed by hydroxyproline dehydrogenase: prodh2 (111976348).
alpha-D-Ribose 1-phosphate <=> D-Ribose 5-phosphate (R01057, EC 5.4.2.2). Catalysed by phosphoglucomutase: 111957180, 111971365, pgm1.
UMP <=> UTP. UTP + H2O <=> UMP + Diphosphate (R00662, EC 3.6.1.9, 3.6.1.-). Catalysed by ectonucleotide pyrophosphatase/phosphodiesterase family member 1/3: enpp1, 111955485, 111973018; putative bifunctional nucleoside triphosphate pyrophosphatase / methyltransferase: asmtl.
UMP <=> Uridine. UMP + H2O <=> Uridine + Orthophosphate (R00963, EC 3.1.3.5). Catalysed by 5'-nucleotidase: nt5c2a, 111954014, 111957578, nt5c2l1, 111962181, 111964101, nt5m, 112069084, 112069085, 112070697, 112071261; 5'-nucleotidase: 111954015, 111973410.
UMP <=> Uridine. UTP + Uridine <=> UDP + UMP (R00967). Catalysed by uridine kinase: uck1, uckl1a, 111971198, 111975769, si:ch211-243j20.2, uck2b, 112080640.
UMP <=> Uridine. GTP + Uridine <=> GDP + UMP (R00968, EC 2.7.1.48). Catalysed by uridine kinase: uck1, uckl1a, 111971198, 111975769, si:ch211-243j20.2, uck2b, 112080640.
UMP <=> Uridine. ITP + Uridine <=> IDP + UMP (R00970). Catalysed by uridine kinase: uck1, uckl1a, 111971198, 111975769, si:ch211-243j20.2, uck2b, 112080640.
UMP <=> Uridine. dGTP + Uridine <=> dGDP + UMP (R01880). Catalysed by uridine kinase: uck1, uckl1a, 111971198, 111975769, si:ch211-243j20.2, uck2b, 112080640.
UMP <=> Uridine. dTTP + Uridine <=> dTDP + UMP (R02097). Catalysed by uridine kinase: uck1, uckl1a, 111971198, 111975769, si:ch211-243j20.2, uck2b, 112080640.
UMP <=> Uridine. dCTP + Uridine <=> dCDP + UMP (R02327). Catalysed by uridine kinase: uck1, uckl1a, 111971198, 111975769, si:ch211-243j20.2, uck2b, 112080640.
UMP <=> Uridine. dUTP + Uridine <=> dUDP + UMP (R02332). Catalysed by uridine kinase: uck1, uckl1a, 111971198, 111975769, si:ch211-243j20.2, uck2b, 112080640.
Riboflavin <=> FMN. FMN + H2O <=> Riboflavin + Orthophosphate (R00548, EC 3.1.3.2). Catalysed by tartrate-resistant acid phosphatase type 5: 111972467, 111973011, acp5a (111978505), 112069737; low molecular weight phosphotyrosine protein phosphatase: acp1; lysosomal acid phosphatase: 111969215, 111974183.
FAD <=> FMN. FAD + H2O <=> AMP + FMN (R00160, EC 3.6.1.9). Catalysed by ectonucleotide pyrophosphatase/phosphodiesterase family member 1/3: enpp1, 111955485, 111973018.
Thiamin diphosphate <=> Thiamin triphosphate. Thiamin triphosphate + H2O <=> Thiamin diphosphate + Orthophosphate (R00618, EC 3.6.1.28). Catalysed by thiamine-triphosphatase: thtpa (111953958).
Thiamin diphosphate <=> Thiamin triphosphate. Thiamin diphosphate + ADP <=> Thiamin triphosphate + AMP (R11319, EC 2.7.4.3). Catalysed by adenylate kinase: 111955088, 111961590, ak1, ak7b, 111971356, ak8, ak4, ak2, 112070492.
1-Phosphatidyl-D-myo-inositol <=> Inositol 1-phosphate. 1-Phosphatidyl-D-myo-inositol + H2O <=> Inositol 1-phosphate + 1,2-Diacyl-sn-glycerol (R03332, EC 3.1.4.11, 4.6.1.13). Catalysed by phosphatidylinositol phospholipase C, gamma-1: 111975516, plcg1; 1-phosphatidylinositol phosphodiesterase: si:dkey-266f7.9 (111955195), 111958895; phosphatidylinositol phospholipase C, delta: 111953164, plcd4b, 111963729, 111970959, 111973823, plcd3a, 111981409, plcd1b, 112072257, 112073063; phosphatidylinositol phospholipase C, beta: 111951782, 111954271, 111954289, 111954482, plcb2, 111963363, 111968629, 112069030; phosphatidylinositol phospholipase C, gamma-2: plcg2; phosphatidylinositol phospholipase C, epsilon: 111952002, 111967754, 111977758, 111978664; phosphatidylinositol phospholipase C, eta: plch2b, plch2a, 112071224, 112073280, 112074387.
Inositol 1-phosphate <=> myo-Inositol. Inositol 1-phosphate + H2O <=> myo-Inositol + Orthophosphate (R01185, EC 3.1.3.25). Catalysed by myo-inositol-1(or 4)-monophosphatase: impa2, 111973223, 112070875.
myo-Inositol + CDP-diacylglycerol <=> 1-Phosphatidyl-D-myo-inositol. CDP-diacylglycerol + myo-Inositol <=> CMP + 1-Phosphatidyl-D-myo-inositol (R01802, EC 2.7.8.11). Catalysed by CDP-diacylglycerol--inositol 3-phosphatidyltransferase: cdipt (111981032).
1-Phosphatidyl-D-myo-inositol <=> 1-Phosphatidyl-1D-myo-inositol 3-phosphate. ATP + 1-Phosphatidyl-D-myo-inositol <=> ADP + 1-Phosphatidyl-1D-myo-inositol 3-phosphate (R03362, EC 2.7.1.137, 2.7.1.154). Catalysed by phosphatidylinositol 3-kinase: pik3c3 (111953006), 112073198; phosphatidylinositol-4-phosphate 3-kinase: 111962118, 111963573, 111970337, 111971957.
1-Phosphatidyl-D-myo-inositol <=> 1-Phosphatidyl-1D-myo-inositol 3-phosphate. 1-Phosphatidyl-1D-myo-inositol 3-phosphate + H2O <=> 1-Phosphatidyl-D-myo-inositol + Orthophosphate (R03363, EC 3.1.3.64, 3.1.3.67). Catalysed by myotubularin: 111952080, 112071541; phosphatidylinositol-3,4,5-trisphosphate 3-phosphatase and dual-specificity protein phosphatase PTEN: 111951781, 111967778, 111978075, ptenb (111978672).
1-Phosphatidyl-1D-myo-inositol 4-phosphate <=> 1-Phosphatidyl-D-myo-inositol 4,5-bisphosphate. 1-Phosphatidyl-D-myo-inositol 4,5-bisphosphate + H2O <=> 1-Phosphatidyl-1D-myo-inositol 4-phosphate + Orthophosphate (R04404, EC 3.1.3.36). Catalysed by inositol polyphosphate 5-phosphatase INPP5B/F: 111958568, 111965206, 111965860, ocrl (111967611); inositol polyphosphate 5-phosphatase INPP5E: 111974852, 111974853.
1-Phosphatidyl-1D-myo-inositol 4-phosphate <=> 1-Phosphatidyl-1D-myo-inositol 3,4-bisphosphate. ATP + 1-Phosphatidyl-1D-myo-inositol 4-phosphate <=> ADP + 1-Phosphatidyl-1D-myo-inositol 3,4-bisphosphate (R05795, EC 2.7.1.154). Catalysed by phosphatidylinositol-4-phosphate 3-kinase: 111962118, 111963573, 111970337, 111971957.
1-Phosphatidyl-1D-myo-inositol 3,4-bisphosphate <=> 1-Phosphatidyl-1D-myo-inositol 3-phosphate. 1-Phosphatidyl-1D-myo-inositol 3,4-bisphosphate + H2O <=> 1-Phosphatidyl-1D-myo-inositol 3-phosphate + Orthophosphate (R07299, EC 3.1.3.66). Catalysed by inositol polyphosphate-4-phosphatase: 111953317.
(GlcN)1 (Ino(acyl)-P)1 (Man)4 (EtN)1 (P)1 <=> (GlcN)1 (Ino(acyl)-P)1 (Man)4 (EtN)2 (P)2. Phosphatidylethanolamine + G00140 <=> 1,2-Diacyl-sn-glycerol + G00141 (R05923, EC 2.7.-.-). Catalysed by GPI ethanolamine phosphate transferase 2/3 subunit F: pigf, 112080984; GPI ethanolamine phosphate transferase 3 subunit O: pigo.
(GlcN)1 (Ino(acyl)-P)1 (Man)4 (EtN)2 (P)2 <=> (GlcN)1 (Ino(acyl)-P)1 (Man)4 (EtN)3 (P)3. Phosphatidylethanolamine + G00141 <=> 1,2-Diacyl-sn-glycerol + G00151 (R05924, EC 2.7.-.-). Catalysed by GPI ethanolamine phosphate transferase 2/3 subunit F: pigf, 112080984; ethanolamine phosphate transferase 2 subunit G: 111965853.
Menaquinone <=> Menaquinol. Menaquinone + H+ + NADH <=> Menaquinol + NAD+ (R02964, EC 1.6.5.2). Catalysed by NAD(P)H dehydrogenase (quinone): 111959830, 112079304.
2-Polyprenyl-6-methoxyphenol <=> 2-Polyprenyl-6-methoxy-1,4-benzoquinone. 2-Polyprenyl-6-methoxyphenol + Oxygen <=> 2-Polyprenyl-6-methoxy-1,4-benzoquinone + H2O (R08773, EC 1.14.13.-). Catalysed by 4-hydroxy-3-polyprenylbenzoate 5-hydroxylase / 2-methoxy-6-polyprenylphenol 4-hydroxylase: coq6.
2-Polyprenyl-6-methoxy-1,4-benzoquinone <=> 2-Polyprenyl-3-methyl-6-methoxy-1,4-benzoquinone. 2-Polyprenyl-6-methoxy-1,4-benzoquinone + S-Adenosyl-L-methionine <=> 2-Polyprenyl-3-methyl-6-methoxy-1,4-benzoquinone + S-Adenosyl-L-homocysteine (R08774). Catalysed by 2-methoxy-6-polyprenyl-1,4-benzoquinol methylase: coq5.
2-Polyprenyl-3-methyl-6-methoxy-1,4-benzoquinone <=> 2-Polyprenyl-3-methyl-5-hydroxy-6-methoxy-1,4-benzoquinone. 2-Polyprenyl-3-methyl-6-methoxy-1,4-benzoquinone + Reduced acceptor + Oxygen <=> 2-Polyprenyl-3-methyl-5-hydroxy-6-methoxy-1,4-benzoquinone + Acceptor + H2O (R08775, EC 1.14.13.-). Catalysed by 3-demethoxyubiquinol 3-hydroxylase: coq7.
L-Homocysteine <=> L-Methionine. S-Methyl-L-methionine + L-Homocysteine <=> 2 L-Methionine (R11063, EC 2.1.1.10). Catalysed by homocysteine S-methyltransferase: zgc:172121 (112074173).
UDP-glucose <=> D-Glucose 1-phosphate. UDP-glucose + H2O <=> UMP + D-Glucose 1-phosphate (R00287, EC 3.6.1.9). Catalysed by ectonucleotide pyrophosphatase/phosphodiesterase family member 1/3: enpp1, 111955485, 111973018.
Sucrose <=> D-Glucose + D-Fructose. Sucrose + H2O <=> D-Fructose + D-Glucose (R00801, EC 3.2.1.20). Catalysed by lysosomal alpha-glucosidase: 112073863.
D-Glucose 1-phosphate <=> alpha-D-Glucose 1,6-bisphosphate. 3-Phospho-D-glyceroyl phosphate + D-Glucose 1-phosphate <=> 3-Phospho-D-glycerate + alpha-D-Glucose 1,6-bisphosphate (R01660, EC 2.7.1.106). Catalysed by glucose-1,6-bisphosphate synthase: pgm2l1 (111960624).
alpha,alpha-Trehalose <=> D-Glucose. alpha,alpha-Trehalose + H2O <=> 2 D-Glucose (R00010, EC 3.2.1.28). Catalysed by alpha,alpha-trehalase: treh (112072429).
Cellobiose <=> D-Glucose. Cellobiose + H2O <=> 2 D-Glucose (R00306, EC 3.2.1.21). Catalysed by beta-glucosidase: gba3.
Cellodextrin <=> Cellobiose. Cellodextrin + (n-2) H2O <=> (n-2) D-Glucose + Cellobiose (R02887, EC 3.2.1.21). Catalysed by beta-glucosidase: gba3.
beta-D-Glucoside <=> D-Glucose. beta-D-Glucoside + H2O <=> D-Glucose + ROH (R03527, EC 3.2.1.21). Catalysed by beta-glucosidase: gba3.
UDP-glucuronate <=> D-Glucuronate. UDP-glucuronate + H2O <=> UDP + D-Glucuronate (R08615, EC 2.4.1.17). Catalysed by glucuronosyltransferase: 111953811, 111955059, 111959582, ugt5g1, 111961884, 111976621, 111980249, 112069004, 112070990, 112070991, 112072603.
D-Glucuronolactone <=> D-Glucarate. D-Glucuronolactone + NAD+ + 2 H2O <=> D-Glucarate + NADH + H+ (R02957, EC 1.2.1.3). Catalysed by aldehyde dehydrogenase (NAD+): 111950330, 111964887, 111967313, aldh16a1, 112074184, 112074291; aldehyde dehydrogenase family 9 member A1: aldh9a1b, aldh9a1a.1; aldehyde dehydrogenase family 7 member A1: aldh7a1.
L-Arabitol <=> L-Arabinose. L-Arabitol + NAD+ <=> L-Arabinose + NADH + H+ (R01758, EC 1.1.1.21). Catalysed by aldehyde reductase: 111950663, 111951551.
L-Arabitol <=> L-Arabinose. L-Arabitol + NADP+ <=> L-Arabinose + NADPH + H+ (R01759, EC 1.1.1.21). Catalysed by aldehyde reductase: 111950663, 111951551.
(GlcNAc)3 (Man)3 (Asn)1 <=> (GlcNAc)3 (LFuc)1 (Man)3 (Asn)1. GDP-L-fucose + G00014 <=> GDP + G10770 (R09319, EC 2.4.1.68). Catalysed by glycoprotein 6-alpha-L-fucosyltransferase: 111954040, 112075323.
